Phenylalanine metabolism in Shigella sonnei 4822 66
Subsystem of AGORA2 Shigella sonnei 4822 66, a genome-scale metabolic model of Shigella sonnei 4822 66, version 2.01. It holds 22 reactions and 25 genes.

1. 3-hydroxycinnamate hydroxylase, EC 1.14.13.-
   3-hydroxycinnamic acid + H+ + NADH + O2 → 2,3-dihydroxicinnamic acid + H2O + NAD+  (cytosol)
   Genes: BD96_RS19550

2. 3-(3-hydroxy-phenyl)propionate hydroxylase, EC 1.14.13.-
   3-(3-hydroxy-phenyl)propionate + H+ + NADH + O2 → 3-(2,3-Dihydroxyphenyl)propanoate + H2O + NAD+  (cytosol)
   Genes: BD96_RS19550

3. Cinnamate dioxygenase, EC 1.14.12.19, 1.14.12.-
   trans-Cinnamate + H+ + NADH + O2 → cis-3-(3-carboxyethenyl)-3,5-cyclohexadiene-1,2-diol + NAD+  (cytosol)
   Genes: BD96_RS09470 or BD96_RS09465

4. 2,3-dihydroxycinnamate dehydrogenase, EC 1.3.1.87
   cis-3-(3-carboxyethenyl)-3,5-cyclohexadiene-1,2-diol + NAD+ → 2,3-dihydroxicinnamic acid + H+ + NADH  (cytosol)
   Genes: BD96_RS09455

5. 3-deoxy-D-arabino-heptulosonate 7-phosphate synthetase, EC 4.1.2.15
   D-Erythrose 4-phosphate + H2O + Phosphoenolpyruvate → 2-Dehydro-3-deoxy-D-arabino-heptonate 7-phosphate + phosphate  (cytosol)
   Genes: unknown genes and (BD96_RS14295 or BD96_RS08860 or BD96_RS17525)

6. 3-dehydroquinate synthase, EC 4.2.3.4
   2-Dehydro-3-deoxy-D-arabino-heptonate 7-phosphate → 3-Dehydroquinate + phosphate  (cytosol)
   Genes: BD96_RS05175

7. 3-dehydroquinate dehydratase, irreversible, EC 4.2.1.10
   3-Dehydroquinate → 3-Dehydroshikimate + H2O  (cytosol)
   Genes: BD96_RS14265

8. shikimate dehydrogenase, EC 1.1.1.25
   3-Dehydroshikimate + H+ + NADPH ⇌ NADP+ + Shikimate  (cytosol)
   Genes: BD96_RS05615 or BD96_RS14260

9. shikimate kinase, EC 2.7.1.71
   ATP + Shikimate → ADP + H+ + Shikimate 5-phosphate  (cytosol)
   Genes: 766164.3.3652_1.peg

10. 3-phosphoshikimate 1-carboxyvinyltransferase, EC 2.5.1.19
   Phosphoenolpyruvate + Shikimate 5-phosphate ⇌ 5-O-(1-Carboxyvinyl)-3-phosphoshikimate + phosphate  (cytosol)
   Genes: 766164.3.1010_6.peg

11. chorismate synthase, EC 4.2.3.5
   5-O-(1-Carboxyvinyl)-3-phosphoshikimate → chorismate + phosphate  (cytosol)
   Genes: 766164.3.2421_9.peg

12. chorismate mutase, EC 5.4.99.5
   chorismate → Prephenate  (cytosol)
   Genes: 766164.3.2817_10_13.peg or 766164.3.2818_10_23.peg or 766164.3.462_10.peg

13. L-arogenate:2-oxoglutarate aminotransferase, EC 2.6.1.57
   L-Arogenate + Oxaloacetate ⇌ L-aspartate + Prephenate  (cytosol)
   Genes: 766164.3.1033_21.peg or 766164.3.2832_21.peg or 766164.3.4410_16.peg

14. prephenate dehydratase, EC 4.2.1.51
   H+ + Prephenate → CO2 + H2O + keto-phenylpyruvate  (cytosol)
   Genes: 766164.3.2817_10_13.peg

15. Phenylalanine Transaminase, EC 2.6.1.1, 2.6.1.42, 2.6.1.5, 2.6.1.57, 2.6.1.58, 2.6.1.9
   2-Oxoglutarate + L-phenylalanine ⇌ L-glutamate + keto-phenylpyruvate  (cytosol)
   Genes: 766164.3.1033_21.peg or 766164.3.2832_21.peg or 766164.3.4410_16.peg

16. 2-hydroxy-6-ketonona-2,4-dienedioic acid hydrolase, EC 3.7.1.-
   H2O + 2-Hydroxy-6-oxonona-2,4-diene-1,9-dioate → H+ + 2-Oxopent-4-enoate + Succinate  (cytosol)
   Genes: BD96_RS19380

17. 2-oxopent-4-enoate hydratase, EC 4.2.1.80
   H2O + 2-Oxopent-4-enoate → 4-Hydroxy-2-oxopentanoate  (cytosol)
   Genes: BD96_RS19375

18. 4-hydroxy-2-oxopentanoate aldolase, EC 4.1.3.39
   4-Hydroxy-2-oxopentanoate → Acetaldehyde + Pyruvate  (cytosol)
   Genes: BD96_RS19365

19. 2-hydroxy-6-ketononotrienedioate hydrolase, EC 3.7.1.14
   H2O + 2-hydroxy-6-ketononatrienedioate → Fumarate + H+ + 2-Oxopent-4-enoate  (cytosol)
   Genes: BD96_RS19380

20. Melilotate 3-monooxygenase, EC 1.14.13.4
   H+ + Melilotate + NADH + O2 → 3-(2,3-Dihydroxyphenyl)propanoate + H2O + NAD+  (cytosol)
   Genes: BD96_RS19550

21. Phenylpropanoate Dioxygenase, EC 1.14.12.19
   H+ + NADH + O2 + Phenylpropanoate → cis-3-(3-carboxyethyl)-3,5-cyclohexadiene-1,2-diol + NAD+  (cytosol)
   Genes: BD96_RS09470 or BD96_RS09465 or (BD96_RS09460 and BD96_RS09450)

22. 2,3-dihydroxyphenylpropionate dehydrogenase, EC 1.3.1.87
   cis-3-(3-carboxyethyl)-3,5-cyclohexadiene-1,2-diol + NAD+ → 3-(2,3-Dihydroxyphenyl)propanoate + H+ + NADH  (cytosol)
   Genes: BD96_RS09455

Genes: BD96_RS19550, 766164.3.2817_10_13.peg, 766164.3.2818_10_23.peg, 766164.3.462_10.peg, 766164.3.2421_9.peg, BD96_RS09470, BD96_RS09465, BD96_RS14295, BD96_RS08860, BD96_RS17525, BD96_RS09455, BD96_RS05175, BD96_RS14265, BD96_RS19380, BD96_RS19365, 766164.3.1033_21.peg, 766164.3.2832_21.peg, 766164.3.4410_16.peg, BD96_RS19375, BD96_RS09460, BD96_RS09450, 766164.3.1010_6.peg, BD96_RS05615, BD96_RS14260, 766164.3.3652_1.peg